P3_C4 (Mvgnu/glyclact): Phenylalanine, tyrosine and tryptophan biosynthesis
Organism: an organism or community that the file does not name
4 reactions and 4 genes.
The model file names no subsystems; reactions are grouped by the subsystem or pathway that their identifiers have in BiGG, VMH, KEGG or MetaCyc, so a group may be only a fragment of its pathway.

reaction | equation | compartment | EC | gene rule | PMID
ANS2: Anthranilate synthase 2 | Chorismate + Ammonium → Anthranilate + H2O + H+ + Pyruvate | cytosol | 4.1.3.27 | ACBEEBDG_06369 or (ACBEEBDG_05286 and ACBEEBDG_05287) | -
AROAT: Prephenate transaminase | L-Glutamate + H+ + Prephenate ⇌ L-Arogenate + 2-Oxoglutarate | cytosol | - | - | -
C4HP | 3-(4-Hydroxyphenyl)pyruvate + H+ ⇌ 4-Hydroxyphenylacetaldehyde + CO2 | cytosol | - | ACBEEBDG_03781 | -
SKDH_1 | 3-Dehydroshikimate + H+ + NADH → NAD+ + Shikimate | cytosol | - | - | -